A KEGG organism pathway
Organism: Prodigiosinella confusarubida ATCC 39006 (Prokaryotes > Bacteria > Enterobacteria > Prodigiosinella) (part 4 of 10)
Projected from a reference pathway through KEGG orthologs, so not all of it need apply to this organism.

Reaction sequence 29:
4) 1-(2-Carboxyphenylamino)-1-deoxy-D-ribulose 5-phosphate <=> Indoleglycerol phosphate. 1-(2-Carboxyphenylamino)-1-deoxy-D-ribulose 5-phosphate <=> Indoleglycerol phosphate + CO2 + H2O (R03508, EC 4.1.1.48). Catalysed by indole-3-glycerol phosphate synthase / phosphoribosylanthranilate isomerase: Ser39006_013860.
5) Indoleglycerol phosphate <=> L-Tryptophan. L-Serine + Indoleglycerol phosphate <=> L-Tryptophan + D-Glyceraldehyde 3-phosphate + H2O (R02722, EC 4.2.1.20). Catalysed by tryptophan synthase alpha chain: Ser39006_013870; tryptophan synthase beta chain: trpB (Ser39006_013865).

Reaction sequence 30:
1) Uracil <=> 5,6-Dihydrouracil. 5,6-Dihydrouracil + NAD+ <=> Uracil + NADH + H+ (R00977, EC 1.3.1.1). Catalysed by dihydropyrimidine dehydrogenase (NAD+) subunit PreT: Ser39006_001555; dihydropyrimidine dehydrogenase (NAD+) subunit PreA: Ser39006_001550.
2) 5,6-Dihydrouracil <=> 3-Ureidopropionate. 5,6-Dihydrouracil + H2O <=> 3-Ureidopropionate (R02269, EC 3.5.2.2). Catalysed by dihydropyrimidinase: hydA (Ser39006_001545).
3) 3-Ureidopropionate <=> beta-Alanine. 3-Ureidopropionate + H2O <=> beta-Alanine + CO2 + Ammonia (R00905, EC 3.5.1.6). Catalysed by beta-ureidopropionase / N-carbamoyl-L-amino-acid hydrolase: Ser39006_001540.
4) New starting compound: Thymine <=> (R)-5,6-Dihydrothymine. (R)-5,6-Dihydrothymine + NAD+ <=> Thymine + NADH + H+ (R11026, EC 1.3.1.1). Catalysed by dihydropyrimidine dehydrogenase (NAD+) subunit PreT: Ser39006_001555; dihydropyrimidine dehydrogenase (NAD+) subunit PreA: Ser39006_001550.
5) (R)-5,6-Dihydrothymine <=> (R)-3-Ureidoisobutyrate. (R)-5,6-Dihydrothymine + H2O <=> (R)-3-Ureidoisobutyrate (R03055, EC 3.5.2.2). Catalysed by dihydropyrimidinase: hydA.
6) (R)-3-Ureidoisobutyrate <=> (R)-3-Amino-2-methylpropanoate. (R)-3-Ureidoisobutyrate + H2O <=> (R)-3-Amino-2-methylpropanoate + CO2 + Ammonia (R04666, EC 3.5.1.6). Catalysed by beta-ureidopropionase / N-carbamoyl-L-amino-acid hydrolase: Ser39006_001540.

Reaction sequence 31:
1) L-Glutamine <=> Carbamoyl phosphate. 2 ATP + L-Glutamine + HCO3- + H2O <=> 2 ADP + Orthophosphate + L-Glutamate + Carbamoyl phosphate (R00575, EC 6.3.5.5). Catalysed by carbamoyl-phosphate synthase large subunit: carB (Ser39006_005915); carbamoyl-phosphate synthase small subunit: Ser39006_005910.
2) Carbamoyl phosphate <=> N-Carbamoyl-L-aspartate. Carbamoyl phosphate + L-Aspartate <=> Orthophosphate + N-Carbamoyl-L-aspartate (R01397, EC 2.1.3.2). Catalysed by aspartate carbamoyltransferase catalytic subunit: Ser39006_005165; aspartate carbamoyltransferase regulatory subunit: Ser39006_005160.
3) N-Carbamoyl-L-aspartate <=> (S)-Dihydroorotate. (S)-Dihydroorotate + H2O <=> N-Carbamoyl-L-aspartate (R01993, EC 3.5.2.3). Catalysed by dihydroorotase: Ser39006_013085.
4) (S)-Dihydroorotate <=> Orotate. (S)-Dihydroorotate + Quinone <=> Orotate + Hydroquinone (R01868, EC 1.3.5.2). Catalysed by dihydroorotate dehydrogenase: Ser39006_012010.
5) Orotate + 5-Phospho-alpha-D-ribose 1-diphosphate <=> Orotidine 5'-phosphate. Orotidine 5'-phosphate + Diphosphate <=> Orotate + 5-Phospho-alpha-D-ribose 1-diphosphate (R01870, EC 2.4.2.10). Catalysed by orotate phosphoribosyltransferase: Ser39006_001755.
6) Orotidine 5'-phosphate <=> UMP. Orotidine 5'-phosphate <=> UMP + CO2 (R00965, EC 4.1.1.23). Catalysed by orotidine-5'-phosphate decarboxylase: Ser39006_012335.

Reaction sequence 32:
1) Acetyl-CoA + Oxaloacetate <=> Citrate. Reaction R00351 (gltA), as in step 1 of reaction sequence 6.
2) Citrate <=> cis-Aconitate. Reaction R01325 (acnA, acnB), as in step 2 of reaction sequence 6.
3) cis-Aconitate <=> Isocitrate. Reaction R01900 (acnA, acnB), as in step 2 of reaction sequence 6.
4) Isocitrate <=> Glyoxylate. Isocitrate <=> Succinate + Glyoxylate (R00479, EC 4.1.3.1). Catalysed by isocitrate/methylisocitrate lyase: Ser39006_004945.
5) Acetyl-CoA + Glyoxylate <=> (S)-Malate. (S)-Malate + CoA <=> Acetyl-CoA + H2O + Glyoxylate (R00472, EC 2.3.3.9). Catalysed by malate synthase: Ser39006_004940.
6) (S)-Malate <=> Oxaloacetate. Reaction R00342 (Ser39006_022180), as in step 10 of reaction sequence 6.

Reaction sequence 33 (genes listed for only part of it):
1) trans-Cinnamate <=> cis-3-(3-Carboxyethenyl)-3,5-cyclohexadiene-1,2-diol. Reaction R06783. No gene is listed for this step.
2) cis-3-(3-Carboxyethenyl)-3,5-cyclohexadiene-1,2-diol <=> trans-2,3-Dihydroxycinnamate. Reaction R06785. No gene is listed for this step.
3) From the substrate of step 1: trans-Cinnamate <=> trans-3-Hydroxycinnamate. Reaction R06781. No gene is listed for this step.
4) trans-3-Hydroxycinnamate <=> trans-2,3-Dihydroxycinnamate. trans-3-Hydroxycinnamate + Oxygen + NADH + H+ <=> trans-2,3-Dihydroxycinnamate + H2O + NAD+ (R06787, EC 1.14.13.127). Catalysed by 3-(3-hydroxy-phenyl)propionate hydroxylase: mhpA (Ser39006_017355).
5) trans-2,3-Dihydroxycinnamate <=> 2-Hydroxy-6-ketononatrienedioate. trans-2,3-Dihydroxycinnamate + Oxygen <=> 2-Hydroxy-6-ketononatrienedioate (R06788, EC 1.13.11.16). Catalysed by 2,3-dihydroxyphenylpropionate 1,2-dioxygenase: mhpB (Ser39006_017360).
6) 2-Hydroxy-6-ketononatrienedioate <=> 2-Hydroxy-2,4-pentadienoate. 2-Hydroxy-6-ketononatrienedioate + H2O <=> 2-Hydroxy-2,4-pentadienoate + Fumarate (R06789, EC 3.7.1.14). Catalysed by 2-hydroxy-6-oxonona-2,4-dienedioate hydrolase: Ser39006_017365.
7) 2-Hydroxy-2,4-pentadienoate <=> 4-Hydroxy-2-oxopentanoate. 2-Hydroxy-2,4-pentadienoate + H2O <=> 4-Hydroxy-2-oxopentanoate (R02601, EC 4.2.1.80). Catalysed by 2-keto-4-pentenoate hydratase: Ser39006_017370.
8) 4-Hydroxy-2-oxopentanoate <=> Acetaldehyde. Acetaldehyde + Pyruvate <=> 4-Hydroxy-2-oxopentanoate (R00750, EC 4.1.3.39). Catalysed by 4-hydroxy 2-oxovalerate aldolase: dmpG (Ser39006_017380).
9) Acetaldehyde <=> Acetyl-CoA. Acetaldehyde + CoA + NAD+ <=> Acetyl-CoA + NADH + H+ (R00228, EC 1.2.1.10). Catalysed by acetaldehyde dehydrogenase / alcohol dehydrogenase: Ser39006_013955; acetaldehyde dehydrogenase: Ser39006_017375.

Reaction sequence 34:
1) UDP-glucose <=> UDP-glucuronate. UDP-glucose + H2O + 2 NAD+ <=> UDP-glucuronate + 2 NADH + 2 H+ (R00286, EC 1.1.1.22). Catalysed by UDPglucose 6-dehydrogenase: Ser39006_017855.
2) UDP-glucuronate <=> UDP-L-Ara4O. UDP-glucuronate + NAD+ <=> UDP-L-Ara4O + CO2 + NADH + H+ (R07658, EC 1.1.1.305). Catalysed by UDP-4-amino-4-deoxy-L-arabinose formyltransferase / UDP-glucuronic acid dehydrogenase (UDP-4-keto-hexauronic acid decarboxylating): Ser39006_002825.
3) UDP-L-Ara4O <=> UDP-L-Ara4N. UDP-L-Ara4O + L-Glutamate <=> UDP-L-Ara4N + 2-Oxoglutarate (R07659, EC 2.6.1.87). Catalysed by UDP-4-amino-4-deoxy-L-arabinose-oxoglutarate aminotransferase: Ser39006_002815.
4) UDP-L-Ara4N <=> UDP-L-Ara4FN. 10-Formyltetrahydrofolate + UDP-L-Ara4N <=> Tetrahydrofolate + UDP-L-Ara4FN (R07660, EC 2.1.2.13). Catalysed by UDP-4-amino-4-deoxy-L-arabinose formyltransferase / UDP-glucuronic acid dehydrogenase (UDP-4-keto-hexauronic acid decarboxylating): Ser39006_002825.
5) UDP-L-Ara4FN <=> Undecaprenyl phosphate alpha-L-Ara4FN. UDP-L-Ara4FN + di-trans,poly-cis-Undecaprenyl phosphate <=> Undecaprenyl phosphate alpha-L-Ara4FN + UDP (R07661, EC 2.4.2.53). Catalysed by undecaprenyl-phosphate 4-deoxy-4-formamido-L-arabinose transferase: Ser39006_002820.
6) Undecaprenyl phosphate alpha-L-Ara4FN <=> Undecaprenyl phosphate alpha-L-Ara4N. Undecaprenyl phosphate alpha-L-Ara4FN + H2O <=> Undecaprenyl phosphate alpha-L-Ara4N + Formate (R07662, EC 3.5.1.-). Catalysed by undecaprenyl phosphate-alpha-L-ara4FN deformylase: Ser39006_002830.

Reaction sequence 35:
1) UDP <=> dUDP. Reaction R02018 (Ser39006_018725, Ser39006_018730), as in step 7 of reaction sequence 21.
2) dUDP <=> dUTP. Reaction R02331 (Ser39006_009110), as in step 8 of reaction sequence 21.
3) dUTP <=> dUMP. dUTP + H2O <=> dUMP + Diphosphate (R02100, EC 3.6.1.23). Catalysed by dUTP diphosphatase: Ser39006_001765.
4) dUMP <=> dTMP. dUMP + 5,10-Methylenetetrahydrofolate <=> Dihydrofolate + dTMP (R02101, EC 2.1.1.45). Catalysed by thymidylate synthase: Ser39006_003910, Ser39006_019660.
5) dTMP <=> dTDP. ATP + dTMP <=> ADP + dTDP (R02094, EC 2.7.4.9). Catalysed by dTMP kinase: Ser39006_011810.
6) dTDP <=> dTTP. ATP + dTDP <=> ADP + dTTP (R02093, EC 2.7.4.6). Catalysed by nucleoside-diphosphate kinase: Ser39006_009110.

Reaction sequence 36:
1) L-Glutamate <=> N-Acetyl-L-glutamate. Acetyl-CoA + L-Glutamate <=> CoA + N-Acetyl-L-glutamate (R00259, EC 2.3.1.1). Catalysed by amino-acid N-acetyltransferase: Ser39006_019615.
2) N-Acetyl-L-glutamate <=> N-Acetyl-L-glutamate 5-phosphate. ATP + N-Acetyl-L-glutamate <=> ADP + N-Acetyl-L-glutamate 5-phosphate (R02649, EC 2.7.2.8). Catalysed by acetylglutamate kinase: argB (Ser39006_001990), Ser39006_009310.
3) N-Acetyl-L-glutamate 5-phosphate <=> N-Acetyl-L-glutamate 5-semialdehyde. N-Acetyl-L-glutamate 5-semialdehyde + Orthophosphate + NADP+ <=> N-Acetyl-L-glutamate 5-phosphate + NADPH + H+ (R03443, EC 1.2.1.38). Catalysed by N-acetyl-gamma-glutamyl-phosphate reductase: Ser39006_001985.
4) N-Acetyl-L-glutamate 5-semialdehyde <=> N-Acetylornithine. N-Acetylornithine + 2-Oxoglutarate <=> N-Acetyl-L-glutamate 5-semialdehyde + L-Glutamate (R02283, EC 2.6.1.11). Catalysed by acetylornithine/N-succinyldiaminopimelate aminotransferase: Ser39006_004465.
5) N-Acetylornithine <=> L-Ornithine. N-Acetylornithine + H2O <=> Acetate + L-Ornithine (R00669, EC 3.5.1.16). Catalysed by acetylornithine deacetylase: Ser39006_009310, Ser39006_001980, Ser39006_008105.

Reaction sequence 37:
1) IMP <=> Xanthosine 5'-phosphate. IMP + NAD+ + H2O <=> Xanthosine 5'-phosphate + NADH + H+ (R01130, EC 1.1.1.205). Catalysed by IMP dehydrogenase: Ser39006_009175.
2) Xanthosine 5'-phosphate <=> GMP. ATP + Xanthosine 5'-phosphate + Ammonia <=> AMP + Diphosphate + GMP (R01230, EC 6.3.5.2). Catalysed by GMP synthase (glutamine-hydrolysing): guaA (Ser39006_009180). Alternatively: ATP + Xanthosine 5'-phosphate + L-Glutamine + H2O <=> AMP + Diphosphate + GMP + L-Glutamate (R01231, EC 6.3.5.2). Catalysed by GMP synthase (glutamine-hydrolysing): guaA.
3) GMP <=> GDP. ATP + GMP <=> ADP + GDP (R00332, EC 2.7.4.8). Catalysed by guanylate kinase: Ser39006_002120.
4) GDP <=> GTP. ATP + GDP <=> ADP + GTP (R00330, EC 2.7.4.6). Catalysed by nucleoside-diphosphate kinase: Ser39006_009110.

Reaction sequence 38:
1) UMP <=> UDP. ATP + UMP <=> ADP + UDP (R00158, EC 2.7.4.22). Catalysed by uridylate kinase: Ser39006_019485.
2) UDP <=> UTP. ATP + UDP <=> ADP + UTP (R00156, EC 2.7.4.6). Catalysed by nucleoside-diphosphate kinase: Ser39006_009110.
3) UTP <=> CTP. ATP + UTP + Ammonia <=> ADP + Orthophosphate + CTP (R00571, EC 6.3.4.2). Catalysed by CTP synthase: pyrG (Ser39006_007265). Alternatively: ATP + UTP + L-Glutamine + H2O <=> ADP + Orthophosphate + CTP + L-Glutamate (R00573, EC 6.3.4.2). Catalysed by CTP synthase: pyrG.
4) CTP <=> CDP. ATP + CDP <=> ADP + CTP (R00570, EC 2.7.4.6). Catalysed by nucleoside-diphosphate kinase: Ser39006_009110.

Reaction sequence 39:
1) D-Glucuronate <=> D-Fructuronate (R01482, EC 5.3.1.12). Catalysed by glucuronate isomerase: Ser39006_020870, Ser39006_022275.
2) D-Fructuronate <=> D-Mannonate. D-Mannonate + NAD+ <=> D-Fructuronate + NADH + H+ (R02454, EC 1.1.1.57). Catalysed by fructuronate reductase: Ser39006_020875, Ser39006_021440.
3) D-Mannonate <=> 2-Dehydro-3-deoxy-D-gluconate. D-Mannonate <=> 2-Dehydro-3-deoxy-D-gluconate + H2O (R05606, EC 4.2.1.8). Catalysed by mannonate dehydratase: uxuA (Ser39006_002970); mannonate dehydratase: Ser39006_020900.
4) 2-Dehydro-3-deoxy-D-gluconate <=> 2-Dehydro-3-deoxy-6-phospho-D-gluconate. ATP + 2-Dehydro-3-deoxy-D-gluconate <=> ADP + 2-Dehydro-3-deoxy-6-phospho-D-gluconate (R01541, EC 2.7.1.45). Catalysed by 2-dehydro-3-deoxygluconokinase: Ser39006_003215, Ser39006_016885.
5) 2-Dehydro-3-deoxy-6-phospho-D-gluconate <=> Pyruvate + D-Glyceraldehyde 3-phosphate. 2-Dehydro-3-deoxy-6-phospho-D-gluconate <=> D-Glyceraldehyde 3-phosphate + Pyruvate (R05605, EC 4.1.2.14). Catalysed by 2-dehydro-3-deoxyphosphogluconate aldolase / (4S)-4-hydroxy-2-oxoglutarate aldolase: Ser39006_015200.

Reaction sequence 40:
1) Sedoheptulose 7-phosphate <=> D-glycero-beta-D-manno-Heptose 7-phosphate (R05645, EC 5.3.1.28). Catalysed by D-sedoheptulose 7-phosphate isomerase: gmhA (Ser39006_007630).
2) D-glycero-beta-D-manno-Heptose 7-phosphate <=> D-glycero-beta-D-manno-Heptose 1,7-bisphosphate. ATP + D-glycero-beta-D-manno-Heptose 7-phosphate <=> ADP + D-glycero-beta-D-manno-Heptose 1,7-bisphosphate (R05646, EC 2.7.1.167). Catalysed by D-beta-D-heptose 7-phosphate kinase / D-beta-D-heptose 1-phosphate adenosyltransferase: Ser39006_007185.
3) D-glycero-beta-D-manno-Heptose 1,7-bisphosphate <=> D-glycero-beta-D-manno-Heptose 1-phosphate. D-glycero-beta-D-manno-Heptose 1,7-bisphosphate + H2O <=> D-glycero-beta-D-manno-Heptose 1-phosphate + Orthophosphate (R05647, EC 3.1.3.82). Catalysed by D-glycero-D-manno-heptose 1,7-bisphosphate phosphatase: Ser39006_007410.
4) D-glycero-beta-D-manno-Heptose 1-phosphate <=> ADP-D-glycero-beta-D-manno-heptose. ATP + D-glycero-beta-D-manno-Heptose 1-phosphate <=> Diphosphate + ADP-D-glycero-beta-D-manno-heptose (R05644, EC 2.7.7.70). Catalysed by D-beta-D-heptose 7-phosphate kinase / D-beta-D-heptose 1-phosphate adenosyltransferase: Ser39006_007185.
5) ADP-D-glycero-beta-D-manno-heptose <=> ADP-L-glycero-beta-D-manno-heptose (R05176, EC 5.1.3.20). Catalysed by ADP-L-glycero-D-manno-heptose 6-epimerase: Ser39006_001850.

Reaction sequence 41:
1) L-Histidine <=> Urocanate. L-Histidine <=> Urocanate + Ammonia (R01168, EC 4.3.1.3). Catalysed by histidine ammonia-lyase: hutH (Ser39006_008190), Ser39006_009705.
2) Urocanate <=> 4-Imidazolone-5-propanoate. 4-Imidazolone-5-propanoate <=> Urocanate + H2O (R02914, EC 4.2.1.49). Catalysed by urocanate hydratase: Ser39006_008185.
3) 4-Imidazolone-5-propanoate <=> N-Formimino-L-glutamate. 4-Imidazolone-5-propanoate + H2O <=> N-Formimino-L-glutamate (R02288, EC 3.5.2.7). Catalysed by imidazolonepropionase: Ser39006_009670.
4) N-Formimino-L-glutamate <=> N-Formyl-L-glutamate. N-Formimino-L-glutamate + H2O <=> N-Formyl-L-glutamate + Ammonia (R02286, EC 3.5.3.13). Catalysed by formimidoylglutamate deiminase: Ser39006_009675.
5) N-Formyl-L-glutamate <=> L-Glutamate. N-Formyl-L-glutamate + H2O <=> Formate + L-Glutamate (R00525, EC 3.5.1.68). Catalysed by N-formylglutamate deformylase: hutG (Ser39006_009665).

Reaction sequence 42:
1) L-Aspartate <=> Iminoaspartate. L-Aspartate + Oxygen <=> Iminoaspartate + Hydrogen peroxide (R00481, EC 1.4.3.16). Catalysed by L-aspartate oxidase: Ser39006_008845.
2) Iminoaspartate <=> Quinolinate. Quinolinate + 2 H2O + Orthophosphate <=> Iminoaspartate + Glycerone phosphate (R04292, EC 2.5.1.72). Catalysed by quinolinate synthase: Ser39006_017980.
3) Quinolinate <=> Nicotinate D-ribonucleotide. Nicotinate D-ribonucleotide + Diphosphate + CO2 <=> Quinolinate + 5-Phospho-alpha-D-ribose 1-diphosphate (R03348, EC 2.4.2.19). Catalysed by nicotinate-nucleotide pyrophosphorylase (carboxylating): Ser39006_006255.
4) Nicotinate D-ribonucleotide <=> Deamino-NAD+. ATP + Nicotinate D-ribonucleotide <=> Diphosphate + Deamino-NAD+ (R03005, EC 2.7.7.1, 2.7.7.18). Catalysed by nicotinate-nucleotide adenylyltransferase: Ser39006_018360; HTH-type transcriptional regulator, transcriptional repressor of NAD biosynthesis genes: Ser39006_022580.
5) Deamino-NAD+ <=> NAD+. ATP + Deamino-NAD+ + Ammonia <=> AMP + Diphosphate + NAD+ (R00189, EC 6.3.1.5). Catalysed by NAD+ synthase: nadE (Ser39006_014635).

Reaction sequence 43:
1) L-Valine <=> 3-Methyl-2-oxobutanoic acid. Reaction R01214 (Ser39006_003735, Ser39006_006470), as in step 5 of reaction sequence 7.
2) 3-Methyl-2-oxobutanoic acid <=> 2-Dehydropantoate. 5,10-Methylenetetrahydrofolate + 3-Methyl-2-oxobutanoic acid + H2O <=> Tetrahydrofolate + 2-Dehydropantoate (R01226, EC 2.1.2.11). Catalysed by 3-methyl-2-oxobutanoate hydroxymethyltransferase: panB (Ser39006_008620).
3) 2-Dehydropantoate <=> (R)-Pantoate. (R)-Pantoate + NADP+ <=> 2-Dehydropantoate + NADPH + H+ (R02472, EC 1.1.1.169). Catalysed by 2-dehydropantoate 2-reductase: Ser39006_019015.
4) New starting compound: L-Aspartate <=> beta-Alanine. L-Aspartate <=> beta-Alanine + CO2 (R00489, EC 4.1.1.11, 4.1.1.15). Catalysed by aspartate 1-decarboxylase: panD (Ser39006_008610); glutamate decarboxylase: Ser39006_020580.
5) (R)-Pantoate + beta-Alanine <=> Pantothenate. ATP + (R)-Pantoate + beta-Alanine <=> AMP + Diphosphate + Pantothenate (R02473, EC 6.3.2.1). Catalysed by pantoate--beta-alanine ligase: Ser39006_008615.

Reaction sequence 44:
1) Pantothenate <=> D-4'-Phosphopantothenate. ATP + Pantothenate <=> ADP + D-4'-Phosphopantothenate (R03018, EC 2.7.1.33). Catalysed by type I pantothenate kinase: Ser39006_002415.
2) D-4'-Phosphopantothenate <=> (R)-4'-Phosphopantothenoyl-L-cysteine. CTP + D-4'-Phosphopantothenate + L-Cysteine <=> CMP + Diphosphate + (R)-4'-Phosphopantothenoyl-L-cysteine (R04231, EC 6.3.2.5). Catalysed by phosphopantothenoylcysteine decarboxylase / phosphopantothenate---cysteine ligase: coaBC (Ser39006_001770).
3) (R)-4'-Phosphopantothenoyl-L-cysteine <=> Pantetheine 4'-phosphate. (R)-4'-Phosphopantothenoyl-L-cysteine <=> Pantetheine 4'-phosphate + CO2 (R03269, EC 4.1.1.36). Catalysed by phosphopantothenoylcysteine decarboxylase / phosphopantothenate---cysteine ligase: coaBC.
4) Pantetheine 4'-phosphate <=> Dephospho-CoA. ATP + Pantetheine 4'-phosphate <=> Diphosphate + Dephospho-CoA (R03035, EC 2.7.7.3). Catalysed by pantetheine-phosphate adenylyltransferase: Ser39006_001800.
5) Dephospho-CoA <=> CoA. ATP + Dephospho-CoA <=> ADP + CoA (R00130, EC 2.7.1.24). Catalysed by dephospho-CoA kinase: Ser39006_006230.

Reaction sequence 45:
1) Pimeloyl-[acyl-carrier protein] <=> 8-Amino-7-oxononanoate. Pimeloyl-[acyl-carrier protein] + L-Alanine <=> 8-Amino-7-oxononanoate + Acyl-carrier protein + CO2 (R10124, EC 2.3.1.47). Catalysed by 8-amino-7-oxononanoate synthase: bioF (Ser39006_011255).
2) New starting compound: Pimeloyl-CoA <=> 8-Amino-7-oxononanoate. Pimeloyl-CoA + L-Alanine <=> 8-Amino-7-oxononanoate + CoA + CO2 (R03210, EC 2.3.1.47). Catalysed by 8-amino-7-oxononanoate synthase: bioF.
3) 8-Amino-7-oxononanoate <=> 7,8-Diaminononanoate. S-Adenosyl-L-methionine + 8-Amino-7-oxononanoate <=> S-Adenosyl-4-methylthio-2-oxobutanoate + 7,8-Diaminononanoate (R03231, EC 2.6.1.62). Catalysed by adenosylmethionine---8-amino-7-oxononanoate aminotransferase: Ser39006_011245.
4) 7,8-Diaminononanoate <=> Dethiobiotin. ATP + 7,8-Diaminononanoate + CO2 <=> ADP + Orthophosphate + Dethiobiotin (R03182, EC 6.3.3.3). Catalysed by dethiobiotin synthetase: bioD (Ser39006_011265), Ser39006_013610.
5) Dethiobiotin <=> Biotin. Dethiobiotin + Sulfur donor + 2 S-Adenosyl-L-methionine + 2 e- + 2 H+ <=> Biotin + 2 L-Methionine + 2 5'-Deoxyadenosine (R01078, EC 2.8.1.6). Catalysed by biotin synthase: Ser39006_011250.

Reaction sequence 46:
1) Ascorbate <=> L-Ascorbate 6-phosphate. Protein N(pi)-phospho-L-histidine + Ascorbate <=> Protein histidine + L-Ascorbate 6-phosphate (R07671, EC 2.7.1.194). Catalysed by ascorbate PTS system EIIA or EIIAB component: Ser39006_000740, cmtB (Ser39006_001640), cmtB (Ser39006_009770); ascorbate PTS system EIIB component: Ser39006_000735, Ser39006_001645, Ser39006_009765; ascorbate PTS system EIIC component: Ser39006_000730, Ser39006_001650, Ser39006_009760.
2) L-Ascorbate 6-phosphate <=> 3-Dehydro-L-gulonate 6-phosphate. L-Ascorbate 6-phosphate + H2O <=> 3-Dehydro-L-gulonate 6-phosphate (R07677, EC 3.1.1.-). Catalysed by L-ascorbate 6-phosphate lactonase: Ser39006_000725.
3) 3-Dehydro-L-gulonate 6-phosphate <=> L-Xylulose 5-phosphate. 3-Dehydro-L-gulonate 6-phosphate + H+ <=> L-Xylulose 5-phosphate + CO2 (R07125, EC 4.1.1.85). Catalysed by 3-dehydro-L-gulonate-6-phosphate decarboxylase: ulaD (Ser39006_000745), sgbH (Ser39006_022695).
4) L-Xylulose 5-phosphate <=> L-Ribulose 5-phosphate. L-Ribulose 5-phosphate <=> L-Xylulose 5-phosphate (R03244, EC 5.1.3.22). Catalysed by L-ribulose-5-phosphate 3-epimerase: Ser39006_000750, Ser39006_022700.
5) L-Ribulose 5-phosphate <=> D-Xylulose 5-phosphate (R05850, EC 5.1.3.4). Catalysed by L-ribulose-5-phosphate 4-epimerase: araD (Ser39006_012350), araD (Ser39006_022705).

Reaction sequence 47:
1) D-Galacturonate <=> D-Tagaturonate (R01983, EC 5.3.1.12). Catalysed by glucuronate isomerase: Ser39006_020870, Ser39006_022275.
2) D-Tagaturonate <=> D-Altronate. D-Altronate + NAD+ <=> D-Tagaturonate + NADH + H+ (R02555, EC 1.1.1.58). Catalysed by tagaturonate reductase: Ser39006_022270.
3) D-Altronate <=> 2-Dehydro-3-deoxy-D-gluconate. D-Altronate <=> 2-Dehydro-3-deoxy-D-gluconate + H2O (R01540, EC 4.2.1.7). Catalysed by altronate hydrolase: Ser39006_022265.
4) 2-Dehydro-3-deoxy-D-gluconate <=> 2-Dehydro-3-deoxy-6-phospho-D-gluconate. Reaction R01541 (Ser39006_003215, Ser39006_016885), as in step 4 of reaction sequence 39.
5) 2-Dehydro-3-deoxy-6-phospho-D-gluconate <=> Pyruvate + D-Glyceraldehyde 3-phosphate. Reaction R05605 (Ser39006_015200), as in step 5 of reaction sequence 39.

Reaction sequence 48:
1) L-Arginine <=> N2-Succinyl-L-arginine. Succinyl-CoA + L-Arginine <=> CoA + N2-Succinyl-L-arginine (R00832, EC 2.3.1.109). Catalysed by arginine N-succinyltransferase: Ser39006_004525.
2) N2-Succinyl-L-arginine <=> N2-Succinyl-L-ornithine. N2-Succinyl-L-arginine + 2 H2O <=> N2-Succinyl-L-ornithine + CO2 + 2 Ammonia (R04189, EC 3.5.3.23). Catalysed by succinylarginine dihydrolase: astB (Ser39006_004535).
3) N2-Succinyl-L-ornithine <=> N-Succinyl-L-glutamate 5-semialdehyde. N2-Succinyl-L-ornithine + 2-Oxoglutarate <=> N-Succinyl-L-glutamate 5-semialdehyde + L-Glutamate (R04217, EC 2.6.1.81). Catalysed by succinylornithine aminotransferase: Ser39006_004520.
4) N-Succinyl-L-glutamate 5-semialdehyde <=> N-Succinyl-L-glutamate. N-Succinyl-L-glutamate 5-semialdehyde + NAD+ + H2O <=> N-Succinyl-L-glutamate + NADH + H+ (R05049, EC 1.2.1.71). Catalysed by succinylglutamic semialdehyde dehydrogenase: astD (Ser39006_004530).
5) N-Succinyl-L-glutamate <=> L-Glutamate. N-Succinyl-L-glutamate + H2O <=> L-Glutamate + Succinate (R00411, EC 3.5.1.96). Catalysed by succinylglutamate desuccinylase: astE (Ser39006_004540).

Reaction sequence 49:
1) GTP <=> (8S)-3',8-Cyclo-7,8-dihydroguanosine 5'-triphosphate. GTP + S-Adenosyl-L-methionine + Reduced acceptor <=> (8S)-3',8-Cyclo-7,8-dihydroguanosine 5'-triphosphate + 5'-Deoxyadenosine + L-Methionine + Acceptor (R09394, EC 4.1.99.22). Catalysed by GTP 3',8-cyclase: Ser39006_016690.
2) (8S)-3',8-Cyclo-7,8-dihydroguanosine 5'-triphosphate <=> Precursor Z. (8S)-3',8-Cyclo-7,8-dihydroguanosine 5'-triphosphate + H2O <=> Precursor Z + Diphosphate (R11372, EC 4.6.1.17). Catalysed by cyclic pyranopterin monophosphate synthase: moaC (Ser39006_016680).
3) Precursor Z <=> Molybdopterin. Precursor Z + 2 Thiocarboxy-[sulfur-carrier protein] <=> Molybdopterin + 2 Sulfur-carrier protein (R09395, EC 2.8.1.12). Catalysed by molybdopterin synthase catalytic subunit: Ser39006_016670.
4) Molybdopterin <=> Adenylated molybdopterin. ATP + Molybdopterin <=> Diphosphate + Adenylated molybdopterin (R09726, EC 2.7.7.75). Catalysed by molybdopterin adenylyltransferase: moaB (Ser39006_016685); molybdopterin adenylyltransferase: Ser39006_005825.
5) Adenylated molybdopterin <=> Molybdoenzyme molybdenum cofactor. Adenylated molybdopterin + Molybdate <=> Molybdoenzyme molybdenum cofactor + AMP + H2O (R09735, EC 2.10.1.1). Catalysed by molybdopterin molybdotransferase: Ser39006_011210.

Reaction sequence 50:
1) L-Glutamate <=> 4-Aminobutanoate. L-Glutamate <=> 4-Aminobutanoate + CO2 (R00261, EC 4.1.1.15). Catalysed by glutamate decarboxylase: Ser39006_020580.
2) 4-Aminobutanoate <=> Succinate semialdehyde. 4-Aminobutanoate + 2-Oxoglutarate <=> Succinate semialdehyde + L-Glutamate (R01648, EC 2.6.1.19). Catalysed by 4-aminobutyrate aminotransferase: Ser39006_012695; 4-aminobutyrate aminotransferase / (S)-3-amino-2-methylpropionate transaminase / 5-aminovalerate transaminase: gabT (Ser39006_017065).
3) Succinate semialdehyde <=> Succinate. Succinate semialdehyde + NAD+ + H2O <=> Succinate + NADH + H+ (R00713, EC 1.2.1.16). Catalysed by succinate-semialdehyde dehydrogenase / glutarate-semialdehyde dehydrogenase: Ser39006_009905, gabD (Ser39006_012700). Alternatively: Succinate semialdehyde + NADP+ + H2O <=> Succinate + NADPH + H+ (R00714, EC 1.2.1.16, 1.2.1.79). Catalysed by succinate-semialdehyde dehydrogenase / glutarate-semialdehyde dehydrogenase: Ser39006_009905, gabD.

Reaction sequence 51:
1) IMP <=> N6-(1,2-Dicarboxyethyl)-AMP. GTP + IMP + L-Aspartate <=> GDP + Orthophosphate + N6-(1,2-Dicarboxyethyl)-AMP (R01135, EC 6.3.4.4). Catalysed by adenylosuccinate synthase: Ser39006_005590.
2) N6-(1,2-Dicarboxyethyl)-AMP <=> AMP. N6-(1,2-Dicarboxyethyl)-AMP <=> Fumarate + AMP (R01083, EC 4.3.2.2). Catalysed by adenylosuccinate lyase: Ser39006_014740.
3) AMP <=> ADP. ATP + AMP <=> 2 ADP (R00127, EC 2.7.4.3). Catalysed by adenylate kinase: Ser39006_018795.
4) ADP <=> ATP. ATP + NDP <=> ADP + Nucleoside triphosphate (R00331, EC 2.7.4.6). Catalysed by nucleoside-diphosphate kinase: Ser39006_009110.

Reaction sequence 52:
1) D-Ribulose 5-phosphate <=> D-Arabinose 5-phosphate. D-Arabinose 5-phosphate <=> D-Ribulose 5-phosphate (R01530, EC 5.3.1.13). Catalysed by arabinose-5-phosphate isomerase: Ser39006_000480.
2) D-Arabinose 5-phosphate <=> 3-Deoxy-D-manno-octulosonate 8-phosphate. 3-Deoxy-D-manno-octulosonate 8-phosphate + Orthophosphate <=> Phosphoenolpyruvate + D-Arabinose 5-phosphate + H2O (R03254, EC 2.5.1.55). Catalysed by 2-dehydro-3-deoxyphosphooctonate aldolase (KDO 8-P synthase): Ser39006_013345.
3) 3-Deoxy-D-manno-octulosonate 8-phosphate <=> 3-Deoxy-D-manno-octulosonate. 3-Deoxy-D-manno-octulosonate 8-phosphate + H2O <=> 3-Deoxy-D-manno-octulosonate + Orthophosphate (R03350, EC 3.1.3.45). Catalysed by 3-deoxy-D-manno-octulosonate 8-phosphate phosphatase (KDO 8-P phosphatase): Ser39006_000485.
4) 3-Deoxy-D-manno-octulosonate <=> CMP-3-deoxy-D-manno-octulosonate. CTP + 3-Deoxy-D-manno-octulosonate <=> Diphosphate + CMP-3-deoxy-D-manno-octulosonate (R03351, EC 2.7.7.38). Catalysed by 3-deoxy-manno-octulosonate cytidylyltransferase (CMP-KDO synthetase): Ser39006_015560.

Reaction sequence 53:
1) Sulfate <=> Adenylyl sulfate. ATP + Sulfate <=> Diphosphate + Adenylyl sulfate (R00529, EC 2.7.7.4). Catalysed by sulfate adenylyltransferase subunit 1: Ser39006_007330; sulfate adenylyltransferase subunit 2: Ser39006_007325.
2) Adenylyl sulfate <=> 3'-Phosphoadenylyl sulfate. ATP + Adenylyl sulfate <=> ADP + 3'-Phosphoadenylyl sulfate (R00509, EC 2.7.1.25). Catalysed by adenylylsulfate kinase: cysC (Ser39006_007335).
3) 3'-Phosphoadenylyl sulfate <=> Sulfite. Thioredoxin + 3'-Phosphoadenylyl sulfate <=> Thioredoxin disulfide + Sulfite + Adenosine 3',5'-bisphosphate (R02021, EC 1.8.4.8). Catalysed by phosphoadenosine phosphosulfate reductase: Ser39006_007315.
4) Sulfite <=> Hydrogen sulfide. Hydrogen sulfide + 3 NADP+ + 3 H2O <=> Sulfite + 3 NADPH + 3 H+ (R00858, EC 1.8.1.2). Catalysed by sulfite reductase (NADPH) flavoprotein alpha-component: cysJ (Ser39006_007305); sulfite reductase (NADPH) hemoprotein beta-component: Ser39006_007310; anaerobic sulfite reductase subunit C: asrC (Ser39006_022460); anaerobic sulfite reductase subunit A: Ser39006_022470; anaerobic sulfite reductase subunit B: Ser39006_022465.

Reaction sequence 54:
1) Glycine + Lipoylprotein <=> [Protein]-S8-aminomethyldihydrolipoyllysine + CO2 (R03425, EC 1.4.4.2). Catalysed by glycine cleavage system P protein (glycine dehydrogenase): Ser39006_021785.
2) [Protein]-S8-aminomethyldihydrolipoyllysine + Tetrahydrofolate <=> Dihydrolipoylprotein + 5,10-Methylenetetrahydrofolate + Ammonia (R04125, EC 2.1.2.10). Catalysed by glycine cleavage system T protein (aminomethyltransferase): gcvT (Ser39006_021795).
3) Dihydrolipoylprotein <=> Lipoylprotein. Dihydrolipoylprotein + NAD+ <=> Lipoylprotein + NADH + H+ (R03815, EC 1.8.1.4). Catalysed by dihydrolipoyl dehydrogenase: lpdA.
4) From the substrate of step 2: Glycine + Tetrahydrofolate <=> Ammonia + 5,10-Methylenetetrahydrofolate. Glycine + Tetrahydrofolate + NAD+ <=> 5,10-Methylenetetrahydrofolate + Ammonia + CO2 + NADH + H+ (R01221, EC 1.4.1.27). Catalysed by glycine cleavage system P protein (glycine dehydrogenase): Ser39006_021785; dihydrolipoyl dehydrogenase: lpdA; glycine cleavage system T protein (aminomethyltransferase): gcvT; glycine cleavage system H protein: gcvH (Ser39006_021790).

Name of this pathway: Metabolic pathways - Prodigiosinella confusarubida ATCC 39006
KEGG pathway sera01100
